Bifidobacterium adolescentis ATCC 15703 (Lishijiagg/GEM_for_AI_training): Galactose metabolism
Organism: Bifidobacterium adolescentis ATCC 15703
4 reactions and 5 genes.
The model file names no subsystems; reactions are grouped by the subsystem or pathway that their identifiers have in BiGG, VMH, KEGG or MetaCyc, so a group may be only a fragment of its pathway.

- H2O + Raffinose → D-Galactose + Sucrose in the cytosol. Raffinose galactohydrolase (EC 3.2.1, 3.2.1.22), encoded by 367928.17.peg.1637 or 367928.17.peg.1692.
- ATP-energy + D-Galactose → ADP + D-galactopyranose 1-phosphate + H+ in the cytosol. Galactokinase, encoded by 367928.17.peg.1435.
- D-galactopyranose 1-phosphate + H+ + UTP ⇌ Diphosphate + UDP-D-galactose(2-) in the cytosol. Galactose-1-Phosphate Uridylyltransferase (EC 2.7.7.10, 2.7.7.64), encoded by 367928.17.peg.1436.
- D-Glucose 1-phosphate + H+ + UTP ⇌ Diphosphate + UDPglucose in the cytosol. UTP-Glucose-1-Phosphate Uridylyltransferase, encoded by 367928.17.peg.875.